Triacylglycerol Degradation TG(20:1(13Z)/20:1(13Z)/22:0) (SMP0013880, PW014744)

Organism: Arabidopsis thaliana
Category: Metabolite Pathway / Metabolic

Description
In higher plants, the primary seed storage reserve is triacylglycerol rather than carbohydrates. Thus, triacylglycerol degradation is an important pathway from which plants obtain energy for growth. First, triacylglycerol lipase, an enzyme localized to the oil body (storage vacuole) membrane, catalyzes the conversion of a triglyceride into a 1,2-diglyceride. Second, the predicted enzyme diglyceride lipase (coloured orange in the image) is theorized to catalyze the conversion of a 1,2-diglyceride iinto a 2-acylglycerol. Third, a 2-acylglycerol is spontaneously converted into a 1-monoglyceride. Fourth, acylhydrolase catalyzes the conversion of a 1-monoglyceride into glycerol. Fifth, glycerol kinase catalyzes the conversion of glycerol into glycerol 3-phosphate. Sixth, glycerol-3-phosphate dehydrogenase (coloured dark green in the image), localized to the mitochondrial inner membrane, catalyzes the conversion of glycerol 3-phosphate into glycerone phosphate.

Proteins
glycerol kinase (NHO1, Q9M8L4); acylhydrolase (DSEL, O49523); glycerol 3-phosphate transporter (?, Z0Z000); glycerol-3-phosphate dehydrogenase (SDP6, Q9SS48); diglyceride lipase (?, Z0Z000); triacylglycerol lipase (SDP1, Q9LZA6)

Metabolites
Adenosine diphosphate; Adenosine triphosphate; Behenic acid; DG(20:1(13Z)/20:1(13Z)/0:0); Glycerol; Glycerol 3-phosphate; Glycerone phosphate; Hydrogen Ion; MG(0:0/20:1(13Z)/0:0); MG(20:1(13Z)/0:0/0:0); Paullinic acid; TG(20:1(13Z)/20:1(13Z)/22:0); Water; an electron-transfer quinone; electron-transfer quinol

Reactions and transport
1. Water + TG(20:1(13Z)/20:1(13Z)/22:0) => DG(20:1(13Z)/20:1(13Z)/0:0) + Hydrogen Ion + Behenic acid; catalyst: triacylglycerol lipase (SDP1); EC 3.1.1.3
2. Water + DG(20:1(13Z)/20:1(13Z)/0:0) => Hydrogen Ion + Paullinic acid + MG(0:0/20:1(13Z)/0:0); catalyst: diglyceride lipase (?); EC 3.1.1.34/3.1.1.79
3. MG(0:0/20:1(13Z)/0:0) => MG(20:1(13Z)/0:0/0:0); spontaneous
4. Water + MG(20:1(13Z)/0:0/0:0) => Glycerol + Paullinic acid + Hydrogen Ion; catalyst: acylhydrolase (DSEL); EC 3.1.1.23
5. Glycerol + Adenosine triphosphate <=> Adenosine diphosphate + Hydrogen Ion + Glycerol 3-phosphate; catalyst: glycerol kinase (NHO1); EC 2.7.1.30
6. Transport: Glycerol 3-phosphate [Cytosol] => Glycerol 3-phosphate [Mitochondrial Inner Membrane]; transporter: glycerol 3-phosphate transporter (?)
7. Glycerol 3-phosphate + an electron-transfer quinone => Glycerone phosphate + electron-transfer quinol; catalyst: glycerol-3-phosphate dehydrogenase (SDP6); EC 1.1.5.3

Linked pathways
diacylglycerol and triacylglycerol biosynthesis via TG(20:1(13Z)/20:1(13Z)/22:0)

References
PMID 22303259, PMID 21477884, PMID 14756771, PMID 12586344, PMID 11130712, PMID 27862469, PMID 11130713